Thiamine metabolism - Geothrix sp. L227-G1
KEGG pathway get00730
Organism: Geothrix sp. L227-G1 (Prokaryotes > Bacteria > Acidobacteriota > Geothrix)
The steps and any description are KEGG's general ones. This genome's genes are matched to them by orthology.
Only part of this genome's gene assignments is listed here.
Class: Metabolism > Metabolism of cofactors and vitamins

## Reactions
L-Tyrosine => Iminoglycine. L-Tyrosine + S-Adenosyl-L-methionine + Reduced acceptor <=> Iminoglycine + 4-Cresol + 5'-Deoxyadenosine + L-Methionine + Acceptor (R10246, EC 4.1.99.19). Catalysed by 2-iminoacetate synthase: hydG (QOZ81_002485).
Aminoimidazole ribotide => 4-Amino-2-methyl-5-(phosphooxymethyl)pyrimidine. Aminoimidazole ribotide + S-Adenosyl-L-methionine <=> 4-Amino-2-methyl-5-(phosphooxymethyl)pyrimidine + 5'-Deoxyadenosine + L-Methionine + Formate + CO (R03472, EC 4.1.99.17). Catalysed by phosphomethylpyrimidine synthase: thiC (QOZ81_000468).
Thiamin monophosphate => Thiamine. Thiamin monophosphate + H2O <=> Thiamine + Orthophosphate (R02135, EC 3.1.3.100). Catalysed by ribosome biogenesis GTPase / thiamine phosphate phosphatase: rsgA (QOZ81_003130).
Thiamin diphosphate => Thiamin monophosphate. Thiamin diphosphate + H2O <=> Thiamin monophosphate + Orthophosphate (R00615, EC 3.6.1.-). Catalysed by ribosome biogenesis GTPase / thiamine phosphate phosphatase: rsgA.
D-Glyceraldehyde 3-phosphate + Pyruvate => 1-Deoxy-D-xylulose 5-phosphate. Pyruvate + D-Glyceraldehyde 3-phosphate <=> 1-Deoxy-D-xylulose 5-phosphate + CO2 (R05636, EC 2.2.1.7). Catalysed by 1-deoxy-D-xylulose-5-phosphate synthase: dxs (QOZ81_000454).
